Eubacterium_rectale_M104_1_fna_assembly_RAST_fbamodel_SEED_model (hzauzqy/Exogenous-Nutrients): Citrate cycle (TCA cycle)
Organism: an organism or community that the file does not name
6 reactions and 9 genes.
The model file names no subsystems; reactions are grouped by the subsystem or pathway that their identifiers have in BiGG, VMH, KEGG or MetaCyc, so a group may be only a fragment of its pathway.

reaction | equation | compartment | EC | gene rule | PMID
S malate hydro lyase fumarate forming | L-Malate ⇌ H2O + Fumarate | cytosol_0 | 4.2.1.2 | COBRAProtein79 or COBRAProtein77 or COBRAProtein80 or COBRAProtein78 | -
Isocitrate:NADP+ oxidoreductase (decarboxylating) | NADP + Isocitrate ⇌ H+ + NADPH + Oxalosuccinate | cytosol_0 | 1.1.1.42 | COBRAProtein3 | -
oxalosuccinate carboxy lyase 2 oxoglutarate forming | H+ + Oxalosuccinate → CO2 + 2-Oxoglutarate | cytosol_0 | 1.1.1.42, 4.1.1.- | COBRAProtein3 | -
isocitrate hydro lyase cis aconitate forming | Isocitrate ⇌ H2O + cis-Aconitate | cytosol_0 | 4.2.1.3 | COBRAProtein105 | -
citrate hydro lyase cis aconitate forming | Citrate ⇌ H2O + cis-Aconitate | cytosol_0 | 4.2.1.3, 4.2.1.4 | COBRAProtein105 | -
acetyl CoA oxaloacetate C acetyltransferase thioester hydrolysing | Acetyl-CoA + H2O + Oxaloacetate → H+ + CoA + Citrate | cytosol_0 | 2.3.3.1, 2.3.3.16, 2.3.3.3 | COBRAProtein107 or COBRAProtein109 or COBRAProtein108 | -

Genes: COBRAProtein3, COBRAProtein79, COBRAProtein77, COBRAProtein80, COBRAProtein78, COBRAProtein105, COBRAProtein107, COBRAProtein109, COBRAProtein108